AGORA2 Staphylococcus aureus M0340: Valine, leucine, and isoleucine metabolism
Organism: Staphylococcus aureus M0340
33 reactions and 26 genes.

1. (S)-2-methylbutanoyl-CoA:enzyme N6-(dihydrolipoyl)lysine S-(2-methylbutanoyl)transferase (2MEBCOADH), EC 2.3.1.168
   2-methylbutanoyl-CoA(4-) + dihydrolipoamide <-> S-(2-Methylbutanoyl)-dihydrolipoamide + CoA  (cytosol)
   Genes: SYQ_RS15215

2. 3-methylbutanoyl-CoA:enzyme N6-(dihydrolipoyl)lysine (3MEBCOADH), EC 2.3.1.168
   dihydrolipoamide + Isovaleryl-CoA <-> S-(2-Methylbutanoyl)-dihydrolipoamide + CoA  (cytosol)
   Genes: SYQ_RS15215

3. LPAMMBT2, EC 1.2.4.4
   2-Methyl-1-hydroxybutyl-TPP + lipoamide <-> S-(2-Methylbutanoyl)-dihydrolipoamide + Thiamine diphosphate  (cytosol)
   Genes: SYQ_RS15225 and SYQ_RS15220

4. Branched-chain alpha-keto acid dehydrogenase, E1 component, beta subunit (EC 1.2.4.4) (3MOBDC2)
   3-methyl-2-oxobutanoate + H+ + Thiamine diphosphate -> 2-Methyl-1-hydroxypropyl-TPP + CO2  (cytosol)
   Genes: SYQ_RS15225 and SYQ_RS15220

5. LPAMMPT, EC 1.2.4.4
   2-Methyl-1-hydroxypropyl-TPP + lipoamide <-> S-(2-Methylpropanoyl)-dihydrolipoamide + Thiamine diphosphate  (cytosol)
   Genes: SYQ_RS15220 and SYQ_RS15225

6. 2-methylpropanoyl-coa[c]:enzyme N6-(dihydrolipoyl)lysine (DHLCOALT), EC 2.3.1.168
   dihydrolipoamide + isobutyryl-CoA(4-) <-> S-(2-Methylpropanoyl)-dihydrolipoamide + CoA  (cytosol)
   Genes: SYQ_RS15215

7. 3 methyl 2 oxopentanoate decarboxylase (3MOPDC2), EC 1.2.4.4
   3-methyl-2-oxopentanoate + H+ + Thiamine diphosphate -> 2-Methyl-1-hydroxybutyl-TPP + CO2  (cytosol)
   Genes: SYQ_RS15220 and SYQ_RS15225

8. 4-methyl-2-oxopentanoate decarboxylase (4MOPDC2), EC 1.2.4.4
   4-methyl-2-oxopentanoate + H+ + Thiamine diphosphate -> 3-Methyl-1-hydroxybutyl-TPP + CO2  (cytosol)
   Genes: SYQ_RS15225 and SYQ_RS15220

9. LPAMMBT, EC 1.2.4.4
   3-Methyl-1-hydroxybutyl-TPP + lipoamide <-> S-(3-Methylbutanoyl)-dihydrolipoamide + Thiamine diphosphate  (cytosol)
   Genes: SYQ_RS15220 and SYQ_RS15225

10. (S)-2-Aceto-2-hydroxybutanoate pyruvate-lyase (carboxylating) (ACHBPL), EC 2.2.1.6
   2-Oxobutanoate + Hydroxy ethyl Thiamin diphosphate <-> (S)-2-Aceto-2-hydroxybutanoate + Thiamine diphosphate  (cytosol)
   Genes: 1157024.3.2776_6.peg or 1157024.3.2777_7.peg

11. (S)-2-Aceto-2-hydroxybutanoate isomerase (2AHBUTI), EC 1.1.1.86, 5.4.99.3
   (S)-2-Aceto-2-hydroxybutanoate <-> (R)-3-Hydroxy-3-methyl-2-oxopentanoate  (cytosol)
   Genes: SYQ_RS18195

12. (R)-2,3-Dihydroxy-3-methylpentanoate:NADP+ oxidoreductase (23DHMPO), EC 1.1.1.86
   (R)-2,3-Dihydroxy-3-methylpentanoate + NADP+ <-> (R)-3-Hydroxy-3-methyl-2-oxopentanoate + H+ + NADPH  (cytosol)
   Genes: SYQ_RS18195

13. ketol-acid reductoisomerase (2-Acetolactate) (KARA2), EC 1.1.1.86
   (S)-2-Aceto-2-hydroxybutanoate + H+ + NADPH <-> (R)-2,3-Dihydroxy-3-methylpentanoate + NADP+  (cytosol)
   Genes: 1157024.3.2778.peg

14. Dihydroxy-acid dehydratase (2,3-dihydroxy-3-methylpentanoate) (DHAD2), EC 4.2.1.9
   (R)-2,3-Dihydroxy-3-methylpentanoate -> 3-methyl-2-oxopentanoate + H2O  (cytosol)
   Genes: 1157024.3.2775.peg

15. Isoleucine Transaminase (ILETA), EC 2.6.1.42
   2-Oxoglutarate + L-isoleucine <-> 3-methyl-2-oxopentanoate + L-glutamate  (cytosol)
   Genes: 1157024.3.1217_18.peg

16. Leucine Transaminase (LEUTA), EC 2.6.1.42, 2.6.1.6, 2.6.1.67
   2-Oxoglutarate + L-leucine <-> 4-methyl-2-oxopentanoate + L-glutamate  (cytosol)
   Genes: 1157024.3.1217_18.peg

17. Valine Transaminase (VALTA), EC 2.6.1.42, 2.6.1.6
   2-Oxoglutarate + L-valine <-> 3-methyl-2-oxobutanoate + L-glutamate  (cytosol)
   Genes: 1157024.3.1217_18.peg

18. 3-methyl-2-oxobutanoate synthase (3MOBS), EC 2.3.3.13, 4.1.3.12
   3-Carboxy-3-hydroxy-4-methylpentanoate + CoA + H+ <-> 3-methyl-2-oxobutanoate + Acetyl-CoA + H2O  (cytosol)
   Genes: 1157024.3.2779.peg

19. pyruvatethiamin diphosphate acetaldehydetransferase (ACLS_a), EC 2.2.1.6
   H+ + Pyruvate + Thiamine diphosphate -> CO2 + Hydroxy ethyl Thiamin diphosphate  (cytosol)
   Genes: SYQ_RS07790 or (SYQ_RS18185 and SYQ_RS18190) or SYQ_RS04165 or (SYQ_RS12320 and SYQ_RS12315)

20. 2-Acetolactate pyruvate-lyase (carboxylating) (ACLS_b), EC 2.2.1.6
   (S)-2-Acetolactate + Thiamine diphosphate <-> Hydroxy ethyl Thiamin diphosphate + Pyruvate  (cytosol)
   Genes: 1157024.3.2776_6.peg or 1157024.3.2777_7.peg

21. Lipoamide synthase (LPAMS), EC 1.2.4.1
   S-Acetyldihydrolipoamide + Thiamine diphosphate -> Hydroxy ethyl Thiamin diphosphate + lipoamide  (cytosol)
   Genes: SYQ_RS12315 and SYQ_RS12320

22. (S)-2-methylbutanoyl-CoA:oxygen 2,3-oxidoreductase (ACOAD20), EC 1.3.8.1
   2 2-methylbutanoyl-CoA(4-) + O2 -> 2 2-methylcrotonoyl-CoA(4-) + 2 H2O  (cytosol)
   Genes: SYQ_RS04570 or SYQ_RS07725

23. dihydroxy-acid dehydratase (2,3-dihydroxy-3-methylbutanoate) (DHAD1), EC 4.2.1.9
   (R)-2,3-Dihydroxy-3-methylbutanoate -> 3-methyl-2-oxobutanoate + H2O  (cytosol)
   Genes: 1157024.3.2775.peg

24. 3 hydroxyisobutyrate dehydrogenase (HIBD), EC 1.1.1.31
   3-hydroxy-2-methylpropanoate + NAD+ -> 2-methyl-3-oxopropanoate + H+ + NADH  (cytosol)
   Genes: SYQ_RS04905 or SYQ_RS07990

25. (2R,3S)-3-methylmalate:NAD+ oxidoreductase (IPMD2)
   D-erythro-3-Methylmalate + NAD+ -> 2-Oxobutanoate + CO2 + NADH  (cytosol)
   Genes: 1157024.3.2780.peg

26. 3-isopropylmalate dehydrogenase (EC 1.1.1.85) (IPMDr)
   3-Carboxy-2-hydroxy-4-methylpentanoate + NAD+ <-> 3-Carboxy-4-methyl-2-oxopentanoate + H+ + NADH  (cytosol)
   Genes: 1157024.3.2780.peg

27. 2-Oxo-4-methyl-3-carboxypentanoate decarboxylation (OMCDC), EC 1.1.1.85
   3-Carboxy-4-methyl-2-oxopentanoate + H+ -> 4-methyl-2-oxopentanoate + CO2  (cytosol)

28. 3-isopropylmalate dehydratase (IPPMIa), EC 4.2.1.33
   3-Carboxy-2-hydroxy-4-methylpentanoate <-> 2-Isopropylmaleate + H2O  (cytosol)
   Genes: 1157024.3.2781_15.peg or 1157024.3.2782_16.peg

29. 2-isopropylmalate hydratase (IPPMIb), EC 4.2.1.33
   2-Isopropylmaleate + H2O <-> 3-Carboxy-3-hydroxy-4-methylpentanoate  (cytosol)
   Genes: 1157024.3.2781_15.peg or 1157024.3.2782_16.peg

30. ketol-acid reductoisomerase (2,3-dihydroxy-3-methylbutanoate) (KARA1), EC 1.1.1.86
   (R)-2,3-Dihydroxy-3-methylbutanoate + NADP+ <-> (S)-2-Acetolactate + H+ + NADPH  (cytosol)
   Genes: 1157024.3.2778.peg

31. (S)-2-Acetolactate isomerase (ALACI), EC 5.4.99.3, 1.1.1.86
   (S)-2-Acetolactate <-> 2-Oxo-3-hydroxyisovalerate  (cytosol)
   Genes: 1157024.3.2778.peg

32. ketol-acid reductoisomerase (2,3-dihydroxy-3-methylbutanoate) (KARA3), EC 1.1.1.86
   (R)-2,3-Dihydroxy-3-methylbutanoate + NADP+ <-> 2-Oxo-3-hydroxyisovalerate + H+ + NADPH  (cytosol)
   Genes: 1157024.3.2778.peg

33. 2-Methylacetyl-CoA thiolase (MACCOAT), EC 2.3.1.16
   2-methylacetoacetyl-CoA(4-) + CoA -> Acetyl-CoA + Propanoyl-CoA  (cytosol)
   Genes: SYQ_RS08655 or SYQ_RS07985 or SYQ_RS09885